ModelinRefCondition_fmettrna (SystemsBioinformatics/cbmpy): Pentose phosphate pathway
Organism: an organism or community that the file does not name
12 reactions.
The model file names no subsystems; reactions are grouped by the subsystem or pathway that their identifiers have in BiGG, VMH, KEGG or MetaCyc, so a group may be only a fragment of its pathway.

- D-Glucose 6-phosphate + NADP+ -> H+ + NADPH + 6-phospho-D-glucono-1,5-lactone in the cytosol. beta-D-Glucose-6-phosphate_NADP+ 1-oxoreductase (EC 1.1.1.363, 1.1.1.49), no gene assigned.
- H2O + 6-phospho-D-glucono-1,5-lactone -> H+ + 6-Phospho-D-gluconate in the cytosol. 6-phosphogluconolactonase (EC 3.1.1.31), no gene assigned.
- NADP+ + 6-Phospho-D-gluconate -> CO2 + NADPH + D-Ribulose 5-phosphate in the cytosol. phosphogluconate dehydrogenase (EC 1.1.1.351, 1.1.1.44), no gene assigned.
- alpha-D-Ribose 5-phosphate <-> D-Ribulose 5-phosphate in the cytosol. ribose-5-phosphate isomerase (EC 5.3.1.6), no gene assigned.
- D-Ribulose 5-phosphate <-> D-Xylulose 5-phosphate in the cytosol. ribulose 5-phosphate 3-epimerase (EC 5.1.3.1), no gene assigned.
- alpha-D-Ribose 5-phosphate + D-Xylulose 5-phosphate <-> Glyceraldehyde 3-phosphate + Sedoheptulose 7-phosphate in the cytosol. transketolase (EC 2.2.1.1), no gene assigned.
- Glyceraldehyde 3-phosphate + Sedoheptulose 7-phosphate <-> D-Erythrose 4-phosphate + D-Fructose 6-phosphate in the cytosol. transaldolase (EC 2.2.1.2), no gene assigned.
- Sedoheptulose 1,7-bisphosphate <-> D-Erythrose 4-phosphate + Dihydroxyacetone phosphate in the cytosol. Sedoheptulose 1,7-bisphosphate D-glyceraldehyde-3-phosphate-lyase (EC 4.1.2, 4.1.2.13), no gene assigned.
- D-Erythrose 4-phosphate + D-Xylulose 5-phosphate <-> Glyceraldehyde 3-phosphate + D-Fructose 6-phosphate in the cytosol. transketolase(2) (EC 2.2.1.1), no gene assigned.
- ATP + Sedoheptulose 7-phosphate -> ADP + H+ + Sedoheptulose 1,7-bisphosphate in the cytosol. phosphofructokinase (s7p) (EC 2.7.1, 2.7.1.11), no gene assigned.
- H2O + Sedoheptulose 1,7-bisphosphate -> Phosphate + Sedoheptulose 7-phosphate in the cytosol. sedoheptulose-bisphosphatase (EC 3.1.3.11, 3.1.3.37), no gene assigned.
- D-Glucose 6-phosphate + NADP+ -> H+ + NADPH + 6-phospho-D-glucono-1,5-lactone in the cytosol. glucose 6-phosphate dehydrogenase, no gene assigned.